Cardiolipin Biosynthesis CL(8:0/12:0/15:0/19:0) (SMP0304972)

Organism: Mus musculus
Category: Metabolite Pathway / Metabolic

Description:
Cardiolipin (CL) is an important component of the inner mitochondrial membrane where it constitutes about 20% of the total lipid composition. It is essential for the optimal function of numerous enzymes that are involved in mitochondrial energy metabolism (Wikipedia). Cardiolipin biosynthesis occurs mainly in the mitochondria, but there also exists an alternative synthesis route for CDP-diacylglycerol that takes place in the endoplasmic reticulum. This second route may supplement this pathway. All membrane-localized enzymes are coloured dark green in the image. First, dihydroxyacetone phosphate (or glycerone phosphate) from glycolysis is used by the cytosolic enzyme glycerol-3-phosphate dehydrogenase [NAD(+)] to synthesize sn-glycerol 3-phosphate. Second, the mitochondrial outer membrane enzyme glycerol-3-phosphate acyltransferase esterifies an acyl-group to the sn-1 position of sn-glycerol 3-phosphate to form 1-acyl-sn-glycerol 3-phosphate (lysophosphatidic acid or LPA). Third, the enzyme 1-acyl-sn-glycerol-3-phosphate acyltransferase converts LPA into phosphatidic acid (PA or 1,2-diacyl-sn-glycerol 3-phosphate) by esterifying an acyl-group to the sn-2 position of the glycerol backbone. PA is then transferred to the inner mitochondrial membrane to continue cardiolipin synthesis. Fourth, magnesium-dependent phosphatidate cytidylyltransferase catalyzes the conversion of PA into CDP-diacylglycerol. Fifth, CDP-diacylglycerol--glycerol-3-phosphate 3-phosphatidyltransferase synthesizes phosphatidylglycerophosphate (PGP). Sixth, phosphatidylglycerophosphatase and protein-tyrosine phosphatase dephosphorylates PGP to form phosphatidylglycerol (PG). Last, cardiolipin synthase catalyzes the synthesis of cardiolipin by transferring a phosphatidyl group from a second CDP-diacylglycerol to PG. It requires a divalent metal cation cofactor.

References:
PMID 3027100, PMID 3755721, PMID 3015943, PMID 1721057, PMID 16682971, PMID 16141072